AGORA2 Enterococcus faecalis 599: Exchange/demand reaction
Organism: Enterococcus faecalis 599
187 reactions and 138 genes.

1. Demand for ATP, Cytosolic (DM_atp_c_)
   ATP + H2O => ADP + H+ + phosphate  (cytosol)

2. DNA replication (dreplication)
   => DNA replication  (cytosol)
   Genes: (HMPREF1327_RS06935 or HMPREF1327_RS05160 or WP_002415345.1 or WP_002364599.1 or HMPREF1327_RS18510 or HMPREF1327_RS10065 or WP_010710134.1 or HMPREF1327_RS05905 or WP_002415151.1 or WP_002415204.1 or HMPREF1327_RS18455 or WP_002365911.1) and unknown gene and HMPREF1327_RS05190 and HMPREF1327_RS14590 and HMPREF1327_RS14645 and HMPREF1327_RS16460 and (HMPREF1327_RS17085 or HMPREF1327_RS10505) and HMPREF1327_RS16585 and HMPREF1327_RS09030 and HMPREF1327_RS17080 and HMPREF1327_RS18720 and (HMPREF1327_RS05175 or WP_002359210.1) and (HMPREF1327_RS05195 or WP_002356013.1) and (WP_002383521.1 or HMPREF1327_RS05170) and HMPREF1327_RS14285 and HMPREF1327_RS08940 and (WP_002357626.1 or HMPREF1327_RS14650) and (HMPREF1327_RS15600 or HMPREF1327_RS04225) and (HMPREF1327_RS14130 or WP_002357484.1) and (WP_002378297.1 or WP_002415219.1 or HMPREF1327_RS14730) and HMPREF1327_RS17325 and HMPREF1327_RS14290 and unknown gene

3. Protein biosynthesis (pbiosynthesis)
   => Protein biosynthesis  (cytosol)
   Genes: HMPREF1327_RS07625 and HMPREF1327_RS04825 and HMPREF1327_RS04375 and HMPREF1327_RS07585 and HMPREF1327_RS05145 and HMPREF1327_RS16505 and HMPREF1327_RS17100 and HMPREF1327_RS13060 and HMPREF1327_RS12740 and HMPREF1327_RS07475 and (HMPREF1327_RS18000 or HMPREF1327_RS09400) and HMPREF1327_RS17505 and HMPREF1327_RS07535 and HMPREF1327_RS04005 and HMPREF1327_RS07120 and HMPREF1327_RS07500 and HMPREF1327_RS15845 and HMPREF1327_RS07575 and HMPREF1327_RS07580 and (HMPREF1327_RS13135 or HMPREF1327_RS18740) and HMPREF1327_RS06640 and HMPREF1327_RS12745 and (WP_002365369.1 or HMPREF1327_RS16470) and HMPREF1327_RS17105 and HMPREF1327_RS07595 and HMPREF1327_RS07510 and HMPREF1327_RS0103685 and HMPREF1327_RS07505 and HMPREF1327_RS17500 and HMPREF1327_RS17530 and HMPREF1327_RS07555 and HMPREF1327_RS04665 and HMPREF1327_RS07480 and HMPREF1327_RS04380 and HMPREF1327_RS08270 and HMPREF1327_RS08480 and HMPREF1327_RS13910 and HMPREF1327_RS07520 and HMPREF1327_RS07295 and HMPREF1327_RS17785 and HMPREF1327_RS07515 and (HMPREF1327_RS08260 or HMPREF1327_RS09170 or HMPREF1327_RS15915) and HMPREF1327_RS07560 and HMPREF1327_RS05165 and HMPREF1327_RS07630 and HMPREF1327_RS06635 and HMPREF1327_RS16210 and HMPREF1327_RS09235 and HMPREF1327_RS18260 and HMPREF1327_RS04675 and HMPREF1327_RS03980 and unknown gene and (HMPREF1327_RS13700 or HMPREF1327_RS05665) and HMPREF1327_RS07550 and HMPREF1327_RS09230 and HMPREF1327_RS07590 and HMPREF1327_RS15850 and (HMPREF1327_RS15920 or HMPREF1327_RS07530) and HMPREF1327_RS09240 and HMPREF1327_RS07570 and HMPREF1327_RS07470 and (WP_002401622.1 or HMPREF1327_RS07320) and HMPREF1327_RS07600 and HMPREF1327_RS07110 and (HMPREF1327_RS10445 or HMPREF1327_RS07850) and HMPREF1327_RS07460 and HMPREF1327_RS07540 and HMPREF1327_RS04450 and HMPREF1327_RS07545 and HMPREF1327_RS07525 and HMPREF1327_RS17095 and HMPREF1327_RS15100 and HMPREF1327_RS07565 and HMPREF1327_RS05155 and HMPREF1327_RS0103680 and HMPREF1327_RS05200 and HMPREF1327_RS06365

4. RNA transcription (rtranscription)
   => RNA transcription  (cytosol)
   Genes: (WP_002356011.1 or HMPREF1327_RS05205) and HMPREF1327_RS07465 and unknown gene and HMPREF1327_RS15825 and HMPREF1327_RS15820 and HMPREF1327_RS14555 and HMPREF1327_RS06255 and HMPREF1327_RS16580 and HMPREF1327_RS14725 and unknown gene and HMPREF1327_RS06260 and HMPREF1327_RS15650 and HMPREF1327_RS13055

Boundary reactions, cytosol, leaves the system: 2-(Hydroxymethyl)phenol; 4-Hydroxy-benzyl alcohol; 5-deoxyribose; 5-Methylthio-D-ribose; glycolaldehyde; Hydroquinone; Sodium; teichuronic acid (GlcA + GalNac, 45 repeating unit).

Boundary reactions, cytosol, both ways: 4,5-dihydroxy-2,3-pentanedione; Produced biomass; Peptidoglycan polymer (n-1 subunits).

Boundary reactions, extracellular space, both ways: 1,5-Diaminopentane; 2-Oxobutanoate; L-dopa; 4-Aminobenzoate; 4-Amino-5-hydroxymethyl-2-methylpyrimidine; 5-Fluorouracil; 5-Methyltetrahydrofolate; 7-Aminoclonazepam; chenodeoxycholate; Acetate; Acetaldehyde; N-acetyl-D-glucosamine; (R)-Acetoin; Adenine; Adenosine; Adenosylcobalamin; L-alanine; L-alanyl-L-aspartate; L-alanyl-L-glutamine; L-alanyl-L-glutamate; L-alanylglycine; L-alanyl-L-histidine; L-alanyl-L-leucine; L-alanyl-L-threonine; Allantoin; 7-Amino Nitrozepam; L-arabinose; Arbutin; L-arginine; Arsenobetaine; L-asparagine; L-aspartate; (R)-3-hydroxybutyrate; Biotin; calcium(2+); Cob(I)alamin; Cob(II)alamin; Cadmium; cellobiose; L-cysteinylglycine; Chloramphenicol; Choline; Cholate; Choline sulfate; Citrate; Chloride; Carbon dioxide; Co2+; L-Carnitine; cytosine; crotonobetaine; Cu2+; L-cysteine; Clonazepam; Gemcitabine; 2,2-Difluorodeoxyuridine; glycochenodeoxycholate; Dopamine; 2-deoxy-D-ribose; Ethanolamine; Ethanol; 5-Fluorocytosine; Fe2+; Fe3+; Ferrichrome; Folate; Formate; D-Fructose; D-Galactose; galactitol; D-Glucosamine; gamma-butyrobetaine; glycocholate; D-glucose; D-gluconate; L-glutamine; L-glutamate; Glycine; Glycyl-L-asparagine; Glycyl-L-aspartate; glycine betaine; Glycerol; Gly-Cys; Glycyl-L-glutamine; Glycyl-L-glutamate; Glycylleucine; Glycyl-L-methionine; Glycylphenylalanine; Glycylproline; Glycyl-L-tyrosine; Guanine; proton; Water; Hydrogen sulfide; Hg2+; L-histidine; Hypoxanthine; L-isoleucine; potassium; Kestose (2 fru, 1 glc inulin-type fructo-oligosaccharide); Kestopentaose (4 fru, 1 glc inulin-type fructo-oligosaccharide); Kestotetraose (3 fru, 1 glc inulin-type fructo-oligosaccharide); L-lactate; Lactose; L-leucine; L-lysine; L-malate; Maltose; Maltohexaose; maltotriose; D-Mannose; D-Methionine; L-methionine; L-methionyl-L-alanine; L-methionine-R-sulfoxide; L-Methionine Sulfoxide; magnesium; Mn2+; D-Mannitol; Menaquinone 7; Menaquinone 8; Sodium; Nicotinate; Nitrosochloramphenicol; Ammonium; NMN; Nitrite; Nitrate; Nitrazepam, Benzalin, Neozepam; O2; octadecanoate (n-C18:0); Ornithine; Lead; L-phenylalanine; Protoheme; hydrogenphosphate; (R)-Pantothenate; Diphosphate; L-proline; Putrescine; Pyridoxamine; Pyridoxal; Pyridoxine; Pyruvate; Ubiquinone-8; R406; R788 (Fostamatinib); D-ribose; Riboflavin; Salicin.

Boundary reactions, extracellular space, both ways: D-glucitol; L-serine; sulfate; Spermidine; Succinate; Sucrose; Taurine; taurocholate; taurochenodeoxycholate; 5,6,7,8-Tetrahydrofolate; Thiamin; L-threonine; trimethylamine; Trimethylamine N-oxide; Trehalose; L-tryptophan; Tyramine; L-tyrosine; uracil; L-valine; Xanthine; Zinc.